One subsystem of KBase model GCF_000746645.1, a genome-scale metabolic model of Acinetobacter baumannii: 15 reactions and 20 genes.
The model file names no subsystems; reactions are grouped by the subsystem or pathway that their identifiers have in BiGG, VMH, KEGG or MetaCyc, so a group may be only a fragment of its pathway.

- 2 H2O + NAD + 1-Pyrroline-5-carboxylate <=> NADH + L-Glutamate + H+ in the cytosol. (S)-1-pyrroline-5-carboxylate:NAD+ oxidoreductase (EC 1.5.1.12), encoded by IX87_RS02405.
- L-Glutamine + D-fructose-6-phosphate <=> L-Glutamate + D-Glucosamine phosphate in the cytosol. L-glutamine:D-fructose-6-phosphate isomerase (deaminating) (EC 2.6.1.16), encoded by IX87_RS13725.
- H2O + NAD + L-Glutamate <=> NADH + NH3 + 2-Oxoglutarate + H+ in the cytosol. L-Glutamate:NAD+ oxidoreductase (deaminating) (EC 1.4.1.2, 1.4.1.3, 1.4.1.4), encoded by IX87_RS12160.
- 2-Oxoglutarate + GABA <=> L-Glutamate + 4-Oxobutanoate in the cytosol. 4-Aminobutanoate:2-oxoglutarate aminotransferase (EC 2.6.1.19), encoded by IX87_RS13110.
- ATP + NH3 + L-Glutamate => ADP + Phosphate + L-Glutamine + H+ in the cytosol. L-Glutamate:ammonia ligase (ADP-forming) (EC 6.3.1.2), encoded by IX87_RS07930.
- H2O + L-Glutamine => NH3 + L-Glutamate in the cytosol. L-Glutamine amidohydrolase (EC 3.5.1.2, 3.5.1.38, 6.3.5.4), encoded by IX87_RS00685 or IX87_RS01795.
- H2O + NADP + L-Glutamate <=> NADPH + NH3 + 2-Oxoglutarate + H+ in the cytosol. L-Glutamate:NADP+ oxidoreductase (deaminating) (EC 1.4.1.3, 1.4.1.4), encoded by IX87_RS00345 and IX87_RS12160.
- 2-Oxoglutarate + L-Aspartate <=> L-Glutamate + Oxaloacetate in the cytosol. L-Aspartate:2-oxoglutarate aminotransferase (EC 2.6.1.1), encoded by IX87_RS15310 and IX87_RS03060 and IX87_RS13925 and IX87_RS02795 and IX87_RS08995.
- NADP + 2 L-Glutamate <=> NADPH + 2-Oxoglutarate + L-Glutamine + H+ in the cytosol. L-Glutamate:NADP+ oxidoreductase (transaminating) (EC 1.4.1.13), encoded by IX87_RS12430 and IX87_RS12435.
- H2O + ATP + L-Aspartate + L-Glutamine => PPi + AMP + L-Glutamate + 2 H+ + L-Asparagine in the cytosol. L-aspartate:L-glutamine amido-ligase (AMP-forming) (EC 6.3.5.4), no gene assigned.
- H2O + L-Asparagine => NH3 + L-Aspartate in the cytosol. L-Asparagine amidohydrolase (EC 3.5.1.1, 3.5.1.38), encoded by IX87_RS02805.
- H2O + O2 + L-Aspartate => NH3 + H2O2 + Oxaloacetate in the cytosol. L-Aspartic acid:oxygen oxidoreductase (deaminating) (EC 1.4.3.16, 1.4.3.2), encoded by IX87_RS09080.
- ATP + L-Aspartate + Citrulline <=> PPi + AMP + 2 H+ + L-Argininosuccinate in the cytosol. L-Citrulline:L-aspartate ligase (AMP-forming) (EC 6.3.4.5), encoded by IX87_RS05460.
- L-Argininosuccinate <=> L-Arginine + Fumarate in the cytosol. 2-(Nomega-L-arginino)succinate arginine-lyase (fumarate-forming) (EC 4.3.2.1), encoded by IX87_RS15530.
- L-Aspartate <=> NH3 + Fumarate in the cytosol. L-Aspartate ammonia-lyase (EC 3.5.1.38, 4.3.1.1), encoded by IX87_RS19165.

Genes: IX87_RS09080, IX87_RS15530, IX87_RS13725, IX87_RS02405, IX87_RS12160, IX87_RS13110, IX87_RS07930, IX87_RS00685, IX87_RS01795, IX87_RS00345, IX87_RS15310, IX87_RS03060, IX87_RS13925, IX87_RS02795, IX87_RS08995, IX87_RS05460, IX87_RS12430, IX87_RS12435, IX87_RS02805, IX87_RS19165

Subsystem: Alanine, aspartate and glutamate metabolism